# De Novo Triacylglycerol Biosynthesis TG(a-25:0/10:0/a-17:0) (SMP0038750, PW039654)

Organism: Homo sapiens
Category: Metabolic

## Reactions and transport
1. NADH + Dihydroxyacetone phosphate + Hydrogen Ion => NAD + Glycerol 3-phosphate; catalysed by Glycerol-3-phosphate dehydrogenase [NAD(+)], cytoplasmic (GPD1)
2. Anteisopentacosanoyl-CoA + Glycerol 3-phosphate => Coenzyme A + LPA(a-25:0/0:0); catalysed by Glycerol-3-phosphate acyltransferase 1, mitochondrial (GPAM)
3. LPA(a-25:0/0:0) + Decanoyl-CoA => Coenzyme A + PA(a-25:0/10:0); catalysed by 1-acyl-sn-glycerol-3-phosphate acyltransferase alpha (AGPAT1)
4. Water + PA(a-25:0/10:0) => DG(a-25:0/10:0/0:0) + Phosphate; catalysed by Phosphatidate phosphatase LPIN1 (LPIN1)
5. Anteisoheptadecanoyl-CoA + DG(a-25:0/10:0/0:0) => Coenzyme A + TG(a-25:0/10:0/a-17:0); catalysed by Diacylglycerol O-acyltransferase 1 (DGAT1)

## Linked pathways
Glycolysis via Dihydroxyacetone phosphate

## Proteins
Glycerol-3-phosphate acyltransferase 1, mitochondrial (GPAM, Q9HCL2); Glycerol-3-phosphate dehydrogenase [NAD(+)], cytoplasmic (GPD1, P21695); 1-acyl-sn-glycerol-3-phosphate acyltransferase alpha (AGPAT1, Q99943); Diacylglycerol O-acyltransferase 1 (DGAT1, O75907); Phosphatidate phosphatase LPIN1 (LPIN1, Q14693)

## Metabolites
Anteisoheptadecanoyl-CoA; Anteisopentacosanoyl-CoA; Coenzyme A; DG(a-25:0/10:0/0:0); Decanoyl-CoA; Dihydroxyacetone phosphate; Glycerol 3-phosphate; Hydrogen Ion; LPA(a-25:0/0:0); NAD; NADH; PA(a-25:0/10:0); Phosphate; TG(a-25:0/10:0/a-17:0); Water

## Summary
A triglyceride (TG, triacylglycerol, TAG, or triacylglyceride) is an ester derived from glycerol and three fatty acids. Triglycerides are the main constituents of body fat in humans and other animals, as well as vegetable fat. They are also present in the blood to enable the bidirectional transference of adipose fat and blood glucose from the liver, and are a major component of human skin oils. (Wikipedia) De novo biosynthesis of triglycerides is also known as the phosphatidic acid pathway, and it is mainly associated with the liver and adipose tissue. All membrane-localized enzymes are coloured dark green in the image. First, dihydroxyacetone phosphate (or glycerone phosphate) from glycolysis is used by the cytosolic enzyme glycerol-3-phosphate dehydrogenase [NAD(+)] to synthesize sn-glycerol 3-phosphate. Second, the mitochondrial outer membrane enzyme glycerol-3-phosphate acyltransferase esterifies an acyl-group to the sn-1 position of sn-glycerol 3-phosphate to form 1-acyl-sn-glycerol 3-phosphate (lysophosphatidic acid or LPA). The next three steps are localized to the endoplasmic reticulum membrane. The enzyme 1-acyl-sn-glycerol-3-phosphate acyltransferase converts LPA into phosphatidic acid (1,2-diacyl-sn-glycerol 3-phosphate) by esterifying an acyl-group to the sn-2 position of the glycerol backbone. Next, magnesium-dependent phosphatidate phosphatase catalyzes the conversion of phosphatidic acid into diacylglycerol. Last, the enzyme diacylglycerol O-acyltransferase synthesizes triacylglycerol from diacylglycerol and a fatty acyl-CoA.

## References
PMID 18238778, PMID 21873652, PMID 16214399, PMID 8944226, PMID 24549054, PMID 7772607, PMID 14702039, PMID 17974005